A KEGG organism pathway
Organism: Pseudomonas sp. Y39-6 (Prokaryotes > Bacteria > other Gammaproteobacteria > Pseudomonas) (part 6 of 10)
Projected from a reference pathway through KEGG orthologs, so not all of it need apply to this organism.

Reaction sequence 88 (genes listed for only part of it)
2. L-Serine <=> Hydroxypyruvate. Reaction R00588. No gene is listed for this step.
3. Hydroxypyruvate <=> D-Glycerate. D-Glycerate + NAD+ <=> Hydroxypyruvate + NADH + H+ (R01388, EC 1.1.1.29, 1.1.1.81). Catalysed by glycerate dehydrogenase: HXW90_05210; glyoxylate/hydroxypyruvate/2-ketogluconate reductase: HXW90_05425.
4. D-Glycerate <=> 2-Phospho-D-glycerate. D-Glycerate + ATP <=> 2-Phospho-D-glycerate + ADP (R08572, EC 2.7.1.165). Catalysed by glycerate 2-kinase: HXW90_15805; glycerate 2-kinase: HXW90_09605.
5. 2-Phospho-D-glycerate <=> Phosphoenolpyruvate. Reaction R00658 (eno), as in step 2 of reaction sequence 17.
6. Phosphoenolpyruvate <=> Oxaloacetate. Reaction R00345 (ppc), as in step 3 of reaction sequence 80.
7. Oxaloacetate <=> (S)-Malate. Reaction R00342. No gene is listed for this step.
8. (S)-Malate <=> L-Malyl-CoA. Reaction R01256. No gene is listed for this step.
9. L-Malyl-CoA <=> Glyoxylate. Reaction R00473. No gene is listed for this step.
10. Glyoxylate <=> Glycine. Reaction R00588. No gene is listed for this step.

Reaction sequence 89 (genes listed for only part of it)
1. Acetyl-CoA + Oxaloacetate <=> Citrate. Reaction R00351 (gltA, prpC), as in step 1 of reaction sequence 3.
2. Citrate <=> cis-Aconitate. Reaction R01325 (acnB, acnA), as in step 2 of reaction sequence 3.
3. cis-Aconitate <=> Isocitrate. Reaction R01900 (acnB, acnA), as in step 2 of reaction sequence 3.
4. Isocitrate <=> Glyoxylate. Isocitrate <=> Succinate + Glyoxylate (R00479, EC 4.1.3.1). Catalysed by isocitrate/methylisocitrate lyase: aceA.
5. Acetyl-CoA + Glyoxylate <=> (S)-Malate. (S)-Malate + CoA <=> Acetyl-CoA + H2O + Glyoxylate (R00472, EC 2.3.3.9). Catalysed by malate synthase: HXW90_28815.
6. (S)-Malate <=> Oxaloacetate. Reaction R00342. No gene is listed for this step.

Reaction sequence 90 (genes listed for only part of it)
1. UDP-glucose <=> UDP-glucuronate. UDP-glucose + H2O + 2 NAD+ <=> UDP-glucuronate + 2 NADH + 2 H+ (R00286, EC 1.1.1.22). Catalysed by UDPglucose 6-dehydrogenase: HXW90_15640.
2. UDP-glucuronate <=> UDP-L-Ara4O. UDP-glucuronate + NAD+ <=> UDP-L-Ara4O + CO2 + NADH + H+ (R07658, EC 1.1.1.305). Catalysed by UDP-4-amino-4-deoxy-L-arabinose formyltransferase / UDP-glucuronic acid dehydrogenase (UDP-4-keto-hexauronic acid decarboxylating): arnA (HXW90_15615).
3. UDP-L-Ara4O <=> UDP-L-Ara4N. Reaction R07659. No gene is listed for this step.
4. UDP-L-Ara4N <=> UDP-L-Ara4FN. 10-Formyltetrahydrofolate + UDP-L-Ara4N <=> Tetrahydrofolate + UDP-L-Ara4FN (R07660, EC 2.1.2.13). Catalysed by UDP-4-amino-4-deoxy-L-arabinose formyltransferase / UDP-glucuronic acid dehydrogenase (UDP-4-keto-hexauronic acid decarboxylating): arnA.
5. UDP-L-Ara4FN <=> Undecaprenyl phosphate alpha-L-Ara4FN. UDP-L-Ara4FN + di-trans,poly-cis-Undecaprenyl phosphate <=> Undecaprenyl phosphate alpha-L-Ara4FN + UDP (R07661, EC 2.4.2.53). Catalysed by undecaprenyl-phosphate 4-deoxy-4-formamido-L-arabinose transferase: arnC (HXW90_15610).
6. Undecaprenyl phosphate alpha-L-Ara4FN <=> Undecaprenyl phosphate alpha-L-Ara4N. Undecaprenyl phosphate alpha-L-Ara4FN + H2O <=> Undecaprenyl phosphate alpha-L-Ara4N + Formate (R07662, EC 3.5.1.-). Catalysed by undecaprenyl phosphate-alpha-L-ara4FN deformylase: HXW90_15620.

Reaction sequence 91 (genes listed for only part of it)
1. D-Glucose 1-phosphate <=> ADP-glucose. Reaction R00948. No gene is listed for this step.
2. ADP-glucose <=> Amylose. ADP-glucose + Amylose <=> ADP + Amylose (R02421, EC 2.4.1.21). Catalysed by starch synthase: glgA (HXW90_15050), glgA (HXW90_16295).
3. Amylose <=> Starch (R02110, EC 2.4.1.18). Catalysed by 1,4-alpha-glucan branching enzyme: glgB (HXW90_13740).
4. Starch <=> Maltodextrin. Starch + n H2O <=> (n+1) Maltodextrin (R11261, EC 3.2.1.68). Catalysed by isoamylase: glgX (HXW90_16320).
5. Maltodextrin <=> 1-alpha-D-[(1->4)-alpha-D-Glucosyl](n-1)-alpha-D-glucopyranoside (R01824, EC 5.4.99.15). Catalysed by (1->4)-alpha-D-glucan 1-alpha-D-glucosylmutase: HXW90_16310.
6. 1-alpha-D-[(1->4)-alpha-D-Glucosyl](n-1)-alpha-D-glucopyranoside <=> alpha,alpha-Trehalose. 1-alpha-D-[(1->4)-alpha-D-Glucosyl](n-1)-alpha-D-glucopyranoside + H2O <=> alpha,alpha-Trehalose + Maltodextrin (R11256, EC 3.2.1.141). Catalysed by maltooligosyltrehalose trehalohydrolase: treZ (HXW90_16300).

Reaction sequence 92 (genes listed for only part of it)
1. L-Lysine <=> Cadaverine. Reaction R00462. No gene is listed for this step.
2. Cadaverine <=> 5-Aminopentanal. Cadaverine + 2-Oxoglutarate <=> 5-Aminopentanal + L-Glutamate (R12214, EC 2.6.1.82). Catalysed by putrescine aminotransferase: HXW90_15240.
3. 5-Aminopentanal <=> 5-Aminopentanoate. 5-Aminopentanal + NAD+ + H2O <=> 5-Aminopentanoate + NADH + H+ (R12215, EC 1.2.1.19). Catalysed by aminobutyraldehyde dehydrogenase: HXW90_06740, HXW90_06765.
4. 5-Aminopentanoate <=> 5-Oxopentanoate. Reaction R02274 (HXW90_06345, gabT), as in step 3 of reaction sequence 12.
5. 5-Oxopentanoate <=> Glutarate. Reaction R02401 (gabD, HXW90_11855, HXW90_14920, HXW90_20605, HXW90_24420), as in step 4 of reaction sequence 12.
6. Glutarate + 2-Oxoglutarate <=> (S)-2-Hydroxyglutarate + Succinate. Reaction R12216. No gene is listed for this step.
7. (S)-2-Hydroxyglutarate <=> 2-Oxoglutarate. Reaction R12217 (lhgO), as in step 6 of reaction sequence 12.

Reaction sequence 93 (genes listed for only part of it)
1. Sedoheptulose 7-phosphate <=> D-glycero-beta-D-manno-Heptose 7-phosphate (R05645, EC 5.3.1.28). Catalysed by D-sedoheptulose 7-phosphate isomerase: HXW90_05265.
2. D-glycero-beta-D-manno-Heptose 7-phosphate <=> D-glycero-beta-D-manno-Heptose 1,7-bisphosphate. ATP + D-glycero-beta-D-manno-Heptose 7-phosphate <=> ADP + D-glycero-beta-D-manno-Heptose 1,7-bisphosphate (R05646, EC 2.7.1.167). Catalysed by D-beta-D-heptose 7-phosphate kinase / D-beta-D-heptose 1-phosphate adenosyltransferase: hldE (HXW90_02380).
3. D-glycero-beta-D-manno-Heptose 1,7-bisphosphate <=> D-glycero-beta-D-manno-Heptose 1-phosphate. D-glycero-beta-D-manno-Heptose 1,7-bisphosphate + H2O <=> D-glycero-beta-D-manno-Heptose 1-phosphate + Orthophosphate (R05647, EC 3.1.3.82). Catalysed by D-glycero-D-manno-heptose 1,7-bisphosphate phosphatase: gmhB (HXW90_00080).
4. D-glycero-beta-D-manno-Heptose 1-phosphate <=> ADP-D-glycero-beta-D-manno-heptose. ATP + D-glycero-beta-D-manno-Heptose 1-phosphate <=> Diphosphate + ADP-D-glycero-beta-D-manno-heptose (R05644, EC 2.7.7.70). Catalysed by D-beta-D-heptose 7-phosphate kinase / D-beta-D-heptose 1-phosphate adenosyltransferase: hldE.
5. ADP-D-glycero-beta-D-manno-heptose <=> ADP-L-glycero-beta-D-manno-heptose. Reaction R05176. No gene is listed for this step.

Reaction sequence 94 (genes listed for only part of it)
1. L-Valine <=> 3-Methyl-2-oxobutanoic acid. Reaction R01214 (HXW90_19730), as in step 5 of reaction sequence 7.
2. 3-Methyl-2-oxobutanoic acid <=> 2-Dehydropantoate. 5,10-Methylenetetrahydrofolate + 3-Methyl-2-oxobutanoic acid + H2O <=> Tetrahydrofolate + 2-Dehydropantoate (R01226, EC 2.1.2.11). Catalysed by 3-methyl-2-oxobutanoate hydroxymethyltransferase: panB (HXW90_26735).
3. 2-Dehydropantoate <=> (R)-Pantoate. (R)-Pantoate + NADP+ <=> 2-Dehydropantoate + NADPH + H+ (R02472, EC 1.1.1.169). Catalysed by 2-dehydropantoate 2-reductase: HXW90_09255, HXW90_25090.
4. New starting compound: L-Aspartate <=> beta-Alanine. Reaction R00489. No gene is listed for this step.
5. (R)-Pantoate + beta-Alanine <=> Pantothenate. ATP + (R)-Pantoate + beta-Alanine <=> AMP + Diphosphate + Pantothenate (R02473, EC 6.3.2.1). Catalysed by pantoate--beta-alanine ligase: HXW90_26740.

Reaction sequence 95 (genes listed for only part of it)
1. L-Glutamate <=> 4-Aminobutanoate. Reaction R00261. No gene is listed for this step.
2. 4-Aminobutanoate <=> Succinate semialdehyde. 4-Aminobutanoate + 2-Oxoglutarate <=> Succinate semialdehyde + L-Glutamate (R01648, EC 2.6.1.19). Catalysed by 4-aminobutyrate aminotransferase / (S)-3-amino-2-methylpropionate transaminase / 5-aminovalerate transaminase: HXW90_06345; 5-aminovalerate/4-aminobutyrate aminotransferase: gabT.
3. Succinate semialdehyde <=> Succinate. Succinate semialdehyde + NAD+ + H2O <=> Succinate + NADH + H+ (R00713, EC 1.2.1.16, 1.2.1.24). Catalysed by succinate-semialdehyde dehydrogenase / glutarate-semialdehyde dehydrogenase: gabD, HXW90_11855, HXW90_14920, HXW90_20605, HXW90_24420; succinate-semialdehyde dehydrogenase: HXW90_21370. Alternatively: Succinate semialdehyde + NADP+ + H2O <=> Succinate + NADPH + H+ (R00714, EC 1.2.1.16, 1.2.1.79). Catalysed by succinate-semialdehyde dehydrogenase / glutarate-semialdehyde dehydrogenase: gabD, HXW90_11855, HXW90_14920, HXW90_20605, HXW90_24420; succinate-semialdehyde dehydrogenase: HXW90_21370.

Reaction sequence 96
1. Dimethylallyl diphosphate + Isopentenyl diphosphate <=> Geranyl diphosphate. Dimethylallyl diphosphate + Isopentenyl diphosphate <=> Diphosphate + Geranyl diphosphate (R01658, EC 2.5.1.1). Catalysed by geranylgeranyl diphosphate synthase, type II: ispA (HXW90_28005).
2. Geranyl diphosphate + Isopentenyl diphosphate <=> trans,trans-Farnesyl diphosphate. Geranyl diphosphate + Isopentenyl diphosphate <=> Diphosphate + trans,trans-Farnesyl diphosphate (R02003, EC 2.5.1.10). Catalysed by geranylgeranyl diphosphate synthase, type II: ispA.
3. trans,trans-Farnesyl diphosphate + Isopentenyl diphosphate <=> Geranylgeranyl diphosphate. trans,trans-Farnesyl diphosphate + Isopentenyl diphosphate <=> Diphosphate + Geranylgeranyl diphosphate (R02061, EC 2.5.1.29). Catalysed by geranylgeranyl diphosphate synthase, type II: ispA.

Reaction sequence 97 (genes listed for only part of it)
1. Tetrahydrofolate <=> 5,10-Methylenetetrahydrofolate. Reaction R00945 (HXW90_27350, HXW90_28940, HXW90_30405), as in step 4 of reaction sequence 22.
2. 5,10-Methylenetetrahydrofolate <=> 5,10-Methenyltetrahydrofolate. 5,10-Methylenetetrahydrofolate + NADP+ <=> 5,10-Methenyltetrahydrofolate + NADPH (R01220, EC 1.5.1.5). Catalysed by methylenetetrahydrofolate dehydrogenase (NADP+) / methenyltetrahydrofolate cyclohydrolase: folD (HXW90_12260), folD (HXW90_12300), folD (HXW90_19410).
3. 5,10-Methenyltetrahydrofolate <=> 10-Formyltetrahydrofolate. 5,10-Methenyltetrahydrofolate + H2O <=> 10-Formyltetrahydrofolate + H+ (R01655, EC 3.5.4.9). Catalysed by methylenetetrahydrofolate dehydrogenase (NADP+) / methenyltetrahydrofolate cyclohydrolase: folD.
4. 10-Formyltetrahydrofolate <=> Tetrahydrofolate. Reaction R00943. No gene is listed for this step.

Reaction sequence 98 (genes listed for only part of it)
1. Pyruvate <=> (R)-2-Methylmalate. Reaction R07399. No gene is listed for this step.
2. (R)-2-Methylmalate <=> 2-Methylmaleate. (R)-2-Methylmalate <=> 2-Methylmaleate + H2O (R03896, EC 4.2.1.35). Catalysed by 3-isopropylmalate/(R)-2-methylmalate dehydratase large subunit: leuC; 3-isopropylmalate/(R)-2-methylmalate dehydratase small subunit: leuD.
3. 2-Methylmaleate <=> D-erythro-3-Methylmalate. 2-Methylmaleate + H2O <=> D-erythro-3-Methylmalate (R03898, EC 4.2.1.35). Catalysed by 3-isopropylmalate/(R)-2-methylmalate dehydratase large subunit: leuC; 3-isopropylmalate/(R)-2-methylmalate dehydratase small subunit: leuD.
4. D-erythro-3-Methylmalate <=> 2-Oxobutanoate. 2-Oxobutanoate + CO2 + NADH + H+ <=> D-erythro-3-Methylmalate + NAD+ (R00994, EC 1.1.1.85). Catalysed by 3-isopropylmalate dehydrogenase: leuB.

Reaction sequence 99 (genes listed for only part of it)
1. 5-(2-Hydroxyethyl)-4-methylthiazole <=> 4-Methyl-5-(2-phosphooxyethyl)thiazole. Reaction R04448. No gene is listed for this step.
2. New starting compound: 4-Amino-5-hydroxymethyl-2-methylpyrimidine <=> 4-Amino-2-methyl-5-(phosphooxymethyl)pyrimidine. ATP + 4-Amino-5-hydroxymethyl-2-methylpyrimidine <=> ADP + 4-Amino-2-methyl-5-(phosphooxymethyl)pyrimidine (R03471, EC 2.7.1.49). Catalysed by hydroxymethylpyrimidine/phosphomethylpyrimidine kinase: HXW90_27630.
3. 4-Amino-2-methyl-5-(phosphooxymethyl)pyrimidine <=> 4-Amino-5-hydroxymethyl-2-methylpyrimidine diphosphate. Reaction R04509 (HXW90_27630), as in step 7 of reaction sequence 83.
4. 4-Amino-5-hydroxymethyl-2-methylpyrimidine diphosphate + 4-Methyl-5-(2-phosphooxyethyl)thiazole <=> Thiamin monophosphate. 4-Amino-5-hydroxymethyl-2-methylpyrimidine diphosphate + 4-Methyl-5-(2-phosphooxyethyl)thiazole <=> Diphosphate + Thiamin monophosphate (R03223, EC 2.5.1.3). Catalysed by thiamine-phosphate pyrophosphorylase: HXW90_27635.

Reaction sequence 100 (genes listed for only part of it)
1. Triacylglycerol <=> 1,2-Diacyl-sn-glycerol. Triacylglycerol + H2O <=> 1,2-Diacyl-sn-glycerol + Fatty acid (R02250, EC 3.1.1.3). Catalysed by triacylglycerol lipase: HXW90_02815.
2. 1,2-Diacyl-sn-glycerol <=> 1-Acylglycerol. 1,2-Diacyl-sn-glycerol + H2O <=> 1-Acylglycerol + Fatty acid (R02687, EC 3.1.1.3). Catalysed by triacylglycerol lipase: HXW90_02815.
3. 1-Acylglycerol <=> Glycerol. Reaction R01351. No gene is listed for this step.

Reaction sequence 101 (genes listed for only part of it)
1. Toluene <=> Benzyl alcohol. Reaction R02550. No gene is listed for this step.
2. Benzyl alcohol <=> Benzaldehyde. Benzyl alcohol + NAD+ <=> Benzaldehyde + NADH + H+ (R01763, EC 1.1.1.90). Catalysed by aryl-alcohol dehydrogenase: HXW90_20425.
3. Benzaldehyde <=> Benzoate. Benzaldehyde + NAD+ + H2O <=> Benzoate + NADH + H+ (R01419, EC 1.2.1.28). Catalysed by benzaldehyde dehydrogenase (NAD): HXW90_11970.

Reaction sequence 102
1. Starch <=> D-Glucose 1-phosphate. Starch + Orthophosphate <=> Amylose + D-Glucose 1-phosphate (R02111, EC 2.4.1.1). Catalysed by glycogen phosphorylase: HXW90_01715, glgP (HXW90_15035); 4-alpha-glucanotransferase: malQ (HXW90_16305).
2. D-Glucose 1-phosphate <=> D-Glucose 6-phosphate (R08639, EC 5.4.2.2). Catalysed by phosphoglucomutase: HXW90_14600; phosphomannomutase / phosphoglucomutase: HXW90_30560.

Reaction sequence 103 (genes listed for only part of it)
1. Sedoheptulose 7-phosphate <=> D-glycero-alpha-D-manno-Heptose 7-phosphate (R09769, EC 5.3.1.28). Catalysed by D-sedoheptulose 7-phosphate isomerase: HXW90_05265.
2. D-glycero-alpha-D-manno-Heptose 7-phosphate <=> D-glycero-alpha-D-manno-Heptose 1,7-bisphosphate. Reaction R09770. No gene is listed for this step.
3. D-glycero-alpha-D-manno-Heptose 1,7-bisphosphate <=> D-glycero-alpha-D-manno-Heptose 1-phosphate. D-glycero-alpha-D-manno-Heptose 1,7-bisphosphate + H2O <=> D-glycero-alpha-D-manno-Heptose 1-phosphate + Orthophosphate (R09771, EC 3.1.3.83). Catalysed by D-glycero-D-manno-heptose 1,7-bisphosphate phosphatase: gmhB.
4. D-glycero-alpha-D-manno-Heptose 1-phosphate <=> GDP-D-glycero-alpha-D-manno-heptose. Reaction R09772. No gene is listed for this step.

Reaction sequence 104 (genes listed for only part of it)
1. S,S-Dimethyl-beta-propiothetin <=> 3-(Methylthio)propanoate. Reaction R10333. No gene is listed for this step.
2. 3-(Methylthio)propanoate <=> 3-(Methylthio)propanoyl-CoA. ATP + 3-(Methylthio)propanoate + CoA <=> AMP + Diphosphate + 3-(Methylthio)propanoyl-CoA (R10820, EC 6.2.1.44). Catalysed by 3-(methylthio)propionyl---CoA ligase: HXW90_09935.
3. 3-(Methylthio)propanoyl-CoA <=> 3-(Methylthio)acryloyl-CoA. 3-(Methylthio)propanoyl-CoA + Acceptor <=> 3-(Methylthio)acryloyl-CoA + Reduced acceptor (R11130, EC 1.3.99.41). Catalysed by 3-(methylsulfanyl)propanoyl-CoA dehydrogenase: HXW90_09970, HXW90_28735, HXW90_28740, HXW90_28750.
4. 3-(Methylthio)acryloyl-CoA <=> Methanethiol + Acetaldehyde. Reaction R10936. No gene is listed for this step.

Further reactions
- (25R)-3alpha,7alpha,12alpha-Trihydroxy-5beta-cholestan-26-oyl-CoA <=> (25S)-3alpha,7alpha,12alpha-Trihydroxy-5beta-cholestan-26-oyl-CoA (R08734, EC 5.1.99.4). Catalysed by alpha-methylacyl-CoA racemase: HXW90_18730.
- (25R)-3alpha,7alpha-Dihydroxy-5beta-cholestanoyl-CoA <=> (25S)-3alpha,7alpha-Dihydroxy-5beta-cholestanoyl-CoA (R08739, EC 5.1.99.4). Catalysed by alpha-methylacyl-CoA racemase: HXW90_18730.
- 3-Oxopropanoate <=> 3-Hydroxypropanoate. 3-Hydroxypropanoate + NADP+ <=> 3-Oxopropanoate + NADPH + H+ (R09289, EC 1.1.1.-). Catalysed by 3-hydroxy acid dehydrogenase / malonic semialdehyde reductase: HXW90_02755, HXW90_21605.
- 3-Hydroxypropionyl-CoA <=> Propenoyl-CoA. 3-Hydroxypropionyl-CoA <=> Propenoyl-CoA + H2O (R03045, EC 4.2.1.17). Catalysed by enoyl-CoA hydratase: HXW90_15680, HXW90_19245; 3-hydroxyacyl-CoA dehydrogenase / enoyl-CoA hydratase / 3-hydroxybutyryl-CoA epimerase: HXW90_23805; 3-hydroxyacyl-CoA dehydrogenase / enoyl-CoA hydratase / 3-hydroxybutyryl-CoA epimerase / enoyl-CoA isomerase: fadB.
- Propanoyl-CoA <=> (S)-Methylmalonyl-CoA. ATP + Propanoyl-CoA + HCO3- <=> ADP + Orthophosphate + (S)-Methylmalonyl-CoA (R01859, EC 6.4.1.3). Catalysed by acetyl-CoA/propionyl-CoA/long-chain acyl-CoA carboxylase, biotin carboxylase, biotin carboxyl carrier protein: HXW90_16165.
- (3S)-Citramalyl-CoA <=> Acetyl-CoA + Pyruvate (R00237, EC 4.1.3.25). Catalysed by (S)-citramalyl-CoA lyase: HXW90_16615.
- 2-Hydroxymuconate <=> gamma-Oxalocrotonate (R03966, EC 5.3.2.6). Catalysed by 4-oxalocrotonate tautomerase: HXW90_27135.
- 2-Hydroxy-5-methyl-cis,cis-muconate <=> 2-Oxo-5-methyl-cis-muconate (R05389, EC 5.3.2.6). Catalysed by 4-oxalocrotonate tautomerase: HXW90_27135.
- OPC8-CoA <=> trans-2-Enoyl-OPC8-CoA. OPC8-CoA + FAD <=> trans-2-Enoyl-OPC8-CoA + FADH2 (R07888, EC 1.3.3.6). Catalysed by acyl-CoA oxidase: HXW90_15655.
- 3-Oxo-OPC8-CoA <=> OPC6-CoA. OPC6-CoA + Acetyl-CoA <=> CoA + 3-Oxo-OPC8-CoA (R07891, EC 2.3.1.16). Catalysed by acetyl-CoA acyltransferase: fadA, HXW90_22050.
- OPC6-CoA <=> trans-2-Enoyl-OPC6-CoA. OPC6-CoA + FAD <=> trans-2-Enoyl-OPC6-CoA + FADH2 (R07892, EC 1.3.3.6). Catalysed by acyl-CoA oxidase: HXW90_15655.
- 3-Oxo-OPC6-CoA <=> OPC4-CoA. OPC4-CoA + Acetyl-CoA <=> CoA + 3-Oxo-OPC6-CoA (R07895, EC 2.3.1.16). Catalysed by acetyl-CoA acyltransferase: fadA, HXW90_22050.
- OPC4-CoA <=> trans-2-Enoyl-OPC4-CoA. OPC4-CoA + FAD <=> trans-2-Enoyl-OPC4-CoA + FADH2 (R07896, EC 1.3.3.6). Catalysed by acyl-CoA oxidase: HXW90_15655.
- 3-Oxo-OPC4-CoA <=> (+)-7-Isojasmonic acid CoA. (+)-7-Isojasmonic acid CoA + Acetyl-CoA <=> CoA + 3-Oxo-OPC4-CoA (R07899, EC 2.3.1.16). Catalysed by acetyl-CoA acyltransferase: fadA, HXW90_22050.
- (R)-3-Hydroxybutanoyl-CoA <=> Crotonoyl-CoA. (R)-3-Hydroxybutanoyl-CoA <=> Crotonoyl-CoA + H2O (R03027, EC 4.2.1.55). Catalysed by 3-hydroxybutyryl-CoA dehydratase: HXW90_24665.
- 2-Oxoglutarate <=> L-Glutamate. L-Glutamate + NADP+ + H2O <=> 2-Oxoglutarate + Ammonia + NADPH + H+ (R00248, EC 1.4.1.13, 1.4.1.4). Catalysed by glutamate dehydrogenase (NADP+): gdhA (HXW90_27335); glutamate synthase (NADPH) large chain: gltB (HXW90_02060); glutamate synthase (NADPH) small chain: HXW90_02065.
- D-Erythrose 4-phosphate + Glycerone phosphate <=> Sedoheptulose 1,7-bisphosphate. Sedoheptulose 1,7-bisphosphate <=> Glycerone phosphate + D-Erythrose 4-phosphate (R01829, EC 4.1.2.13). Catalysed by fructose-bisphosphate aldolase, class II: fba.
- 5'-Methylthioadenosine <=> S-Methyl-5-thio-D-ribose 1-phosphate. 5'-Methylthioadenosine + Orthophosphate <=> Adenine + S-Methyl-5-thio-D-ribose 1-phosphate (R01402, EC 2.4.2.28). Catalysed by purine-nucleoside/S-methyl-5'-thioadenosine phosphorylase / adenosine deaminase: pgeF.
- S-Methyl-5-thio-D-ribose 1-phosphate <=> S-Methyl-5-thio-D-ribulose 1-phosphate (R04420, EC 5.3.1.23). Catalysed by methylthioribose-1-phosphate isomerase: mtnA (HXW90_08960).
- 1,2-Dihydroxy-5-(methylthio)pent-1-en-3-one <=> 4-Methylthio-2-oxobutanoic acid. 1,2-Dihydroxy-5-(methylthio)pent-1-en-3-one + Oxygen <=> 4-Methylthio-2-oxobutanoic acid + Formate (R07364, EC 1.13.11.54). Catalysed by 1,2-dihydroxy-3-keto-5-methylthiopentene dioxygenase: HXW90_22135.
- 4-Methylthio-2-oxobutanoic acid <=> L-Methionine. 4-Methylthio-2-oxobutanoic acid + L-Glutamate <=> L-Methionine + 2-Oxoglutarate (R07396, EC 2.6.1.57). Catalysed by aromatic-amino-acid transaminase: HXW90_21355.
- trans-Anhydromevalonate 5-phosphate <=> Isopentenyl phosphate. trans-Anhydromevalonate 5-phosphate <=> Isopentenyl phosphate + CO2 (R12895, EC 4.1.1.126). Catalysed by flavin prenyltransferase: HXW90_27830.
- Phosphoenolpyruvate <=> Pyruvate. ATP + Pyruvate <=> ADP + Phosphoenolpyruvate (R00200, EC 2.7.1.40). Catalysed by pyruvate kinase: pyk (HXW90_25205).
- Chorismate <=> Isochorismate (R01717, EC 5.4.4.2). Catalysed by salicylate biosynthesis isochorismate synthase: HXW90_15255.
- 1,4-Dihydroxy-2-naphthoyl-CoA <=> 1,4-Dihydroxy-2-naphthoate. 1,4-Dihydroxy-2-naphthoyl-CoA + H2O <=> 1,4-Dihydroxy-2-naphthoate + CoA (R07262, EC 3.1.2.28). Catalysed by 1,4-dihydroxy-2-naphthoyl-CoA hydrolase: HXW90_09835.
- 2-Phosphoglycolate <=> Glycolate. 2-Phosphoglycolate + H2O <=> Glycolate + Orthophosphate (R01334, EC 3.1.3.18). Catalysed by phosphoglycolate phosphatase: HXW90_00275, HXW90_24060, HXW90_28505.
- Glyoxylate + L-Glutamate <=> 2-Oxoglutarate + Glycine. Glycine + 2-Oxoglutarate <=> Glyoxylate + L-Glutamate (R00372, EC 2.6.1.-). Catalysed by 2-aminoadipate transaminase: HXW90_22215.
- Glyoxylate <=> Glycine. L-Alanine + Glyoxylate <=> Pyruvate + Glycine (R00369, EC 2.6.1.-). Catalysed by 2-aminoadipate transaminase: HXW90_22215.
- Hydroxypyruvate <=> D-Glycerate. D-Glycerate + NADP+ <=> Hydroxypyruvate + NADPH + H+ (R01392, EC 1.1.1.79, 1.1.1.81). Catalysed by glyoxylate/hydroxypyruvate/2-ketogluconate reductase: HXW90_05425.
- Uridine <=> alpha-D-Ribose 1-phosphate. Uridine + Orthophosphate <=> Uracil + alpha-D-Ribose 1-phosphate (R01876, EC 2.4.2.2). Catalysed by purine/pyrimidine-nucleoside phosphorylase: HXW90_22440.
- Demethylmenaquinol <=> Menaquinol. Demethylmenaquinol + S-Adenosyl-L-methionine <=> Menaquinol + S-Adenosyl-L-homocysteine (R09736, EC 2.1.1.163). Catalysed by demethylmenaquinone methyltransferase / 2-methoxy-6-polyprenyl-1,4-benzoquinol methylase: ubiE.
- D-Xylulose <=> D-Xylulose 5-phosphate. ATP + D-Xylulose <=> ADP + D-Xylulose 5-phosphate (R01639, EC 2.7.1.17). Catalysed by xylulokinase: xylB (HXW90_13625), xylB (HXW90_14815).
- 5-Carboxy-2-pentenoyl-CoA <=> (3S)-3-Hydroxyadipyl-CoA. 5-Carboxy-2-pentenoyl-CoA + H2O <=> (3S)-3-Hydroxyadipyl-CoA (R06942, EC 4.2.1.17). Catalysed by enoyl-CoA hydratase: HXW90_15680, HXW90_19245; 3-hydroxyacyl-CoA dehydrogenase / enoyl-CoA hydratase / 3-hydroxybutyryl-CoA epimerase: HXW90_23805; 3-hydroxyacyl-CoA dehydrogenase / enoyl-CoA hydratase / 3-hydroxybutyryl-CoA epimerase / enoyl-CoA isomerase: fadB.
- (3S)-3-Hydroxyadipyl-CoA <=> 3-Oxoadipyl-CoA. (3S)-3-Hydroxyadipyl-CoA + NAD+ <=> 3-Oxoadipyl-CoA + NADH + H+ (R06941, EC 1.1.1.157, 1.1.1.35). Catalysed by 3-hydroxybutyryl-CoA dehydrogenase: HXW90_09955; 3-hydroxyacyl-CoA dehydrogenase / enoyl-CoA hydratase / 3-hydroxybutyryl-CoA epimerase: HXW90_23805; 3-hydroxyacyl-CoA dehydrogenase / enoyl-CoA hydratase / 3-hydroxybutyryl-CoA epimerase / enoyl-CoA isomerase: fadB.
- 3-Oxoadipyl-CoA <=> Succinyl-CoA. Succinyl-CoA + Acetyl-CoA <=> CoA + 3-Oxoadipyl-CoA (R00829, EC 2.3.1.16). Catalysed by acetyl-CoA acyltransferase: fadA, HXW90_22050.
- Coproporphyrin III <=> Fe-coproporphyrin III. Fe-coproporphyrin III + 2 H+ <=> Coproporphyrin III + Fe2+ (R11329, EC 4.99.1.9). Catalysed by protoporphyrin/coproporphyrin ferrochelatase: hemH.
- Oxaloacetate <=> L-Aspartate. L-Aspartate + 2-Oxoglutarate <=> Oxaloacetate + L-Glutamate (R00355, EC 2.6.1.1). Catalysed by aspartate aminotransferase: HXW90_22750.
- Pyruvate <=> L-Alanine. L-Alanine + 2-Oxoglutarate <=> Pyruvate + L-Glutamate (R00258, EC 2.6.1.2). Catalysed by alanine-synthesizing transaminase: HXW90_09370.
- (6Z,9Z,12Z,15Z,18Z,21Z)-Tetracosahexaenoyl-CoA => (2E,6Z,9Z,12Z,15Z,18Z,21Z)-Tetracosaheptaenoyl-CoA. (6Z,9Z,12Z,15Z,18Z,21Z)-Tetracosahexaenoyl-CoA + Oxygen <=> (2E,6Z,9Z,12Z,15Z,18Z,21Z)-Tetracosaheptaenoyl-CoA + Hydrogen peroxide (R07934, EC 1.3.3.6). Catalysed by acyl-CoA oxidase: HXW90_15655.
- (6Z,9Z,12Z,15Z,18Z)-Tetracosapentaenoyl-CoA => (2E,6Z,9Z,12Z,15Z,18Z)-Tetracosahexaenoyl-CoA. (6Z,9Z,12Z,15Z,18Z)-Tetracosapentaenoyl-CoA + Oxygen <=> (2E,6Z,9Z,12Z,15Z,18Z)-Tetracosahexaenoyl-CoA + Hydrogen peroxide (R07950, EC 1.3.3.6). Catalysed by acyl-CoA oxidase: HXW90_15655.
- Glycine <=> 5-Aminolevulinate. Succinyl-CoA + Glycine <=> 5-Aminolevulinate + CoA + CO2 (R00830, EC 2.3.1.37). Catalysed by 5-aminolevulinate synthase: HXW90_27930.
- Sirohydrochlorin <=> Siroheme. Siroheme + 2 H+ <=> Fe2+ + Sirohydrochlorin (R02864, EC 4.99.1.4). Catalysed by uroporphyrin-III C-methyltransferase / precorrin-2 dehydrogenase / sirohydrochlorin ferrochelatase: cobA.
- N-Acetyl-L-citrulline <=> L-Citrulline. N-Acetyl-L-citrulline + H2O <=> Acetate + L-Citrulline (R09107, EC 3.5.1.16). Catalysed by acetylornithine deacetylase: argE.
- Anthraniloyl-CoA <=> 2-Methylquinolin-4-ol. Anthraniloyl-CoA + 2 Malonyl-CoA <=> 2-Methylquinolin-4-ol + 3 CO2 + 3 CoA (R12049, EC 2.3.1.-). Catalysed by acyl carrier protein: HXW90_02170, HXW90_02175, acpP (HXW90_24020), HXW90_27550.
- Indoleglycerol phosphate <=> Indole. Indoleglycerol phosphate <=> Indole + D-Glyceraldehyde 3-phosphate (R02340, EC 4.2.1.20). Catalysed by tryptophan synthase alpha chain: HXW90_00215; tryptophan synthase beta chain: trpB.
- Acetate <=> Acetyl-CoA. ATP + Acetate + CoA <=> AMP + Diphosphate + Acetyl-CoA (R00235, EC 6.2.1.1). Catalysed by acetyl-CoA synthetase: HXW90_15700, acs (HXW90_24385), acs (HXW90_26750).
- L-Gulonate <=> L-Gulono-1,4-lactone. L-Gulono-1,4-lactone + H2O <=> L-Gulonate (R02933, EC 3.1.1.17). Catalysed by gluconolactonase: HXW90_10745.
- 2-Amino-3-carboxymuconate semialdehyde <=> 2-Aminomuconate semialdehyde. 2-Amino-3-carboxymuconate semialdehyde <=> 2-Aminomuconate semialdehyde + CO2 (R04323, EC 4.1.1.45). Catalysed by aminocarboxymuconate-semialdehyde decarboxylase: HXW90_20150.
- 5,10-Methylenetetrahydrofolate <=> 5-Methyltetrahydrofolate. 5-Methyltetrahydrofolate + NAD+ <=> 5,10-Methylenetetrahydrofolate + NADH + H+ (R07168, EC 1.5.1.54). Catalysed by methylenetetrahydrofolate reductase (NADH): metF (HXW90_29260).
- L-4-Hydroxyphenylglycine + L-Arginine + L-Serine <=> Nocardicin G. 5 ATP + 3 L-4-Hydroxyphenylglycine + L-Arginine + L-Serine + H2O <=> 5 AMP + 5 Diphosphate + Nocardicin G + L-4-Hydroxyphenylglycyl-L-arginine (R10880). Catalysed by MbtH protein: HXW90_22345.
- 2-Dehydro-3-deoxy-D-gluconate <=> 2-Dehydro-3-deoxy-6-phospho-D-gluconate. ATP + 2-Dehydro-3-deoxy-D-gluconate <=> ADP + 2-Dehydro-3-deoxy-6-phospho-D-gluconate (R01541, EC 2.7.1.45). Catalysed by 2-dehydro-3-deoxygluconokinase: HXW90_17710.
- D-Glyceraldehyde 3-phosphate <=> 3-Phospho-D-glycerate. D-Glyceraldehyde 3-phosphate + NADP+ + H2O <=> 3-Phospho-D-glycerate + NADPH + H+ (R01058, EC 1.2.1.9). Catalysed by glyceraldehyde-3-phosphate dehydrogenase (NADP+): HXW90_18975.
- Thiamin monophosphate <=> Thiamine. Thiamin monophosphate + H2O <=> Thiamine + Orthophosphate (R02135, EC 3.1.3.100). Catalysed by ribosome biogenesis GTPase / thiamine phosphate phosphatase: rsgA (HXW90_02510).
- 2-trans,6-trans-Farnesal <=> Farnesoic acid. 2-trans,6-trans-Farnesal + NAD+ + H2O <=> Farnesoic acid + NADH + H+ (R08146, EC 1.2.1.3). Catalysed by aldehyde dehydrogenase (NAD+): HXW90_10600, HXW90_11560, HXW90_12080.
- Salicylaldehyde <=> Salicylate. Salicylaldehyde + NAD+ + H2O <=> Salicylate + NADH + H+ (R02941, EC 1.2.1.65). Catalysed by salicylaldehyde dehydrogenase: HXW90_20420.
- Nicotinate <=> 6-Hydroxynicotinate. Nicotinate + H2O + 2 Ferricytochrome <=> 6-Hydroxynicotinate + 2 Ferrocytochrome + 2 H+ (R09473, EC 1.17.2.1). Catalysed by nicotinate dehydrogenase subunit A: HXW90_20185; nicotinate dehydrogenase subunit B: HXW90_20190.
- L-Threonine <=> 2-Oxobutanoate. L-Threonine <=> 2-Oxobutanoate + Ammonia (R00996, EC 4.3.1.19). Catalysed by threonine dehydratase: ilvA.
- L-Cystathionine <=> L-Cysteine. L-Cystathionine + H2O <=> L-Cysteine + Ammonia + 2-Oxobutanoate (R01001, EC 4.4.1.1). Catalysed by cystathionine gamma-lyase: HXW90_16445.
- 7,8-Dihydroneopterin 3'-triphosphate <=> 6-Pyruvoyltetrahydropterin. 7,8-Dihydroneopterin 3'-triphosphate <=> 6-Pyruvoyltetrahydropterin + Triphosphate (R04286, EC 4.2.3.12). Catalysed by 6-pyruvoyltetrahydropterin/6-carboxytetrahydropterin synthase: queD.
- Ammonia <=> L-Glutamine. ATP + L-Glutamate + Ammonia <=> ADP + Orthophosphate + L-Glutamine (R00253, EC 6.3.1.2). Catalysed by glutamine synthetase: glnA (HXW90_01695), HXW90_08210, HXW90_11140, glnT (HXW90_12275), HXW90_14265, HXW90_14575, HXW90_17220, HXW90_29875, HXW90_29885.
- Very-long-chain acyl-CoA <=> Very-long-chain alpha-carboxyacyl-CoA. ATP + Very-long-chain acyl-CoA + HCO3- <=> ADP + Orthophosphate + Very-long-chain alpha-carboxyacyl-CoA (R13256, EC 6.4.1.-). Catalysed by acetyl-CoA/propionyl-CoA/long-chain acyl-CoA carboxylase, biotin carboxylase, biotin carboxyl carrier protein: HXW90_16165.
- L-Aspartate 4-semialdehyde <=> L-2,4-Diaminobutanoate. L-Glutamate + L-Aspartate 4-semialdehyde <=> 2-Oxoglutarate + L-2,4-Diaminobutanoate (R06977, EC 2.6.1.76). Catalysed by diaminobutyrate-2-oxoglutarate transaminase: HXW90_22350.
- Propanoyl-CoA <=> Propenoyl-CoA. Electron-transferring flavoprotein + Propanoyl-CoA <=> Reduced electron-transferring flavoprotein + Propenoyl-CoA (R04432, EC 1.3.8.1). Catalysed by butyryl-CoA dehydrogenase: HXW90_14485, HXW90_15685.
- Propanoyl-CoA <=> Propenoyl-CoA. Propanoyl-CoA + Oxygen <=> Propenoyl-CoA + Hydrogen peroxide (R12356, EC 1.3.3.6). Catalysed by acyl-CoA oxidase: HXW90_15655.

Name of this pathway: Metabolic pathways - Pseudomonas sp. Y39-6
KEGG pathway psyq01100
